Biotin metabolism in Enterococcus faecalis TX4000
Subsystem of AGORA2 Enterococcus faecalis TX4000, a genome-scale metabolic model of Enterococcus faecalis TX4000, version 2.01. It holds 3 reactions and 7 genes.

1. Biotin-amide amidohydrolase
   Biotin amide + H2O <-> Biotin + Ammonium  (cytosol)
   Genes: HMPREF9496_RS06920 or HMPREF9496_RS16445

2. biotin-carboxyl-carrier-protein:carbon-dioxide ligase (ADP-forming)
   Holocarboxylase (biotin covalent bound to Lys residue of apoC) + ATP + Bicarbonate -> ADP + Carboxybiotin-carboxyl-carrier protein + H+ + phosphate  (cytosol)
   Genes: (HMPREF9496_RS04460 and HMPREF9496_RS15000 and unknown gene and HMPREF9496_RS04450) or (WP_002391818.1 or WP_002384435.1)

3. Biotinidase (Biotin), EC 3.5.1.12
   Biocytin + H2O -> Biotin + L-lysine  (cytosol)
   Genes: HMPREF9496_RS16445 or HMPREF9496_RS06920